# Ribosome - Burkholderia mallei 2000031063
KEGG pathway bmai03010
Organism: Burkholderia mallei 2000031063 (Prokaryotes > Bacteria > Betaproteobacteria > Burkholderia)
Derived from the reference map by orthology, which does not show that the pathway is active here.
Class: Genetic Information Processing > Translation

Genes:
DM57_09875: 16S ribosomal RNA [K01977]
DM57_12790: 16S ribosomal RNA [K01977]
DM57_1342: 16S ribosomal RNA [K01977]
DM57_596: 16S ribosomal RNA [K01977]
DM57_09885: 23S ribosomal RNA [K01980]
DM57_12780: 23S ribosomal RNA [K01980]
DM57_1338: 23S ribosomal RNA [K01980]
DM57_09890: 5S ribosomal RNA [K01985]
DM57_12775: 5S ribosomal RNA [K01985]
DM57_1337: 5S ribosomal RNA [K01985]
rpsA (DM57_2455): 30S ribosomal protein S1 [K02945]
DM57_382: 30S ribosomal protein S2 [K02967]
DM57_1395: 30S ribosomal protein S3 [K02982]
DM57_1376: 30S ribosomal protein S4 [K02986]
DM57_1384: 30S ribosomal protein S5 [K02988]
DM57_3010: 30S ribosomal protein S6 [K02990]
DM57_1405: 30S ribosomal protein S7 [K02992]
DM57_1387: 30S ribosomal protein S8 [K02994]
DM57_1119: 30S ribosomal protein S9 [K02996]
rpsJ (DM57_1402): 30S ribosomal protein S10 [K02946]
DM57_1377: 30S ribosomal protein S11 [K02948]
DM57_1406: 30S ribosomal protein S12 [K02950]
DM57_1378: 30S ribosomal protein S13 [K02952]
DM57_1388: 30S ribosomal protein S14 [K02954]
DM57_638: 30S ribosomal protein S15 [K02956]
rpsP (DM57_2429): 30S ribosomal protein S16 [K02959]
DM57_1392: 30S ribosomal protein S17 [K02961]
DM57_3012: 30S ribosomal protein S18 [K02963]
DM57_1397: 30S ribosomal protein S19 [K02965]
DM57_2402: 30S ribosomal protein S20 [K02968]
DM57_08825: 30S ribosomal protein S21 [K02970]
DM57_13795: 30S ribosomal protein S21 [K02970]
DM57_1625: 30S ribosomal protein S21 [K02970]
DM57_1413: 50S ribosomal protein L1 [K02863]
DM57_1398: 50S ribosomal protein L2 [K02886]
DM57_1401: 50S ribosomal protein L3 [K02906]
DM57_1400: 50S ribosomal protein L4 [K02926]
DM57_1389: 50S ribosomal protein L5 [K02931]
DM57_1386: 50S ribosomal protein L6 [K02933]
DM57_3013: 50S ribosomal protein L9 [K02939]
DM57_1412: 50S ribosomal protein L10 [K02864]
DM57_1414: 50S ribosomal protein L11 [K02867]
rplL (DM57_1411): 50S ribosomal protein L7/L12 [K02935]
DM57_1118: 50S ribosomal protein L13 [K02871]
DM57_1391: 50S ribosomal protein L14 [K02874]
DM57_1382: 50S ribosomal protein L15 [K02876]
DM57_1394: 50S ribosomal protein L16 [K02878]
DM57_1374: 50S ribosomal protein L17 [K02879]
DM57_1385: 50S ribosomal protein L18 [K02881]
DM57_2426: 50S ribosomal protein L19 [K02884]
rplT (DM57_123): 50S ribosomal protein L20 [K02887]
DM57_1294: 50S ribosomal protein L21 [K02888]
DM57_1396: 50S ribosomal protein L22 [K02890]
rplW (DM57_1399): 50S ribosomal protein L23 [K02892]
rplX (DM57_1390): 50S ribosomal protein L24 [K02895]
DM57_1779: 50S ribosomal protein L25 [K02897]
rpmA (DM57_1293): 50S ribosomal protein L27 [K02899]
rpmB (DM57_1009): 50S ribosomal protein L28 [K02902]
DM57_1393: 50S ribosomal protein L29 [K02904]
DM57_1383: 50S ribosomal protein L30 [K02907]
rpmE2 (DM57_3043): 50S ribosomal protein L31 type B [K02909]
rpmF (DM57_2547): 50S ribosomal protein L32 [K02911]
rpmG (DM57_1010): 50S ribosomal protein L33 [K02913]
DM57_2009: 50S ribosomal protein L34 [K02914]
DM57_122: 50S ribosomal protein L35 [K02916]
DM57_1379: 50S ribosomal protein L36 [K02919]
